Pathway: Ribosome - Geobacter sp. FeAm09
KEGG pathway gef03010
Organism: Geobacter sp. FeAm09 (Prokaryotes > Bacteria > Thermodesulfobacteriota > Geobacter)
Derived from the reference map by orthology, which does not show that the pathway is active here.
Class: Genetic Information Processing > Translation

[Genes]
FO488_03195: 16S ribosomal RNA [K01977]
FO488_10960: 16S ribosomal RNA [K01977]
FO488_03210: 23S ribosomal RNA [K01980]
FO488_10945: 23S ribosomal RNA [K01980]
rrf (FO488_03215): 5S ribosomal RNA [K01985]
rrf (FO488_10940): 5S ribosomal RNA [K01985]
rpsA (FO488_10320): 30S ribosomal protein S1 [K02945]
FO488_11340: 30S ribosomal protein S1 [K02945]
rpsB (FO488_13575): 30S ribosomal protein S2 [K02967]
rpsC (FO488_07025): 30S ribosomal protein S3 [K02982]
rpsD (FO488_07125): 30S ribosomal protein S4 [K02986]
FO488_07080: 30S ribosomal protein S5 [K02988]
rpsF (FO488_07605): 30S ribosomal protein S6 [K02990]
rpsG (FO488_06975): 30S ribosomal protein S7 [K02992]
rpsH (FO488_07065): 30S ribosomal protein S8 [K02994]
rpsI (FO488_16380): 30S ribosomal protein S9 [K02996]
rpsJ (FO488_06990): 30S ribosomal protein S10 [K02946]
rpsK (FO488_07120): 30S ribosomal protein S11 [K02948]
FO488_06970: 30S ribosomal protein S12 [K02950]
rpsM (FO488_07115): 30S ribosomal protein S13 [K02952]
FO488_07060: type Z 30S ribosomal protein S14 [K02954]
rpsO (FO488_06600): 30S ribosomal protein S15 [K02956]
rpsP (FO488_13320): 30S ribosomal protein S16 [K02959]
rpsQ (FO488_07040): 30S ribosomal protein S17 [K02961]
rpsR (FO488_07610): 30S ribosomal protein S18 [K02963]
rpsS (FO488_07015): 30S ribosomal protein S19 [K02965]
FO488_08600: 30S ribosomal protein S20 [K02968]
FO488_03855: 30S ribosomal protein S21 [K02970]
FO488_06945: 50S ribosomal protein L1 [K02863]
rplB (FO488_07010): 50S ribosomal protein L2 [K02886]
FO488_06995: 50S ribosomal protein L3 [K02906]
rplD (FO488_07000): 50S ribosomal protein L4 [K02926]
rplE (FO488_07055): 50S ribosomal protein L5 [K02931]
FO488_07070: 50S ribosomal protein L6 [K02933]
FO488_07620: 50S ribosomal protein L9 [K02939]
FO488_06950: 50S ribosomal protein L10 [K02864]
rplK (FO488_06940): 50S ribosomal protein L11 [K02867]
FO488_06955: 50S ribosomal protein L7/L12 [K02935]
rplM (FO488_16385): 50S ribosomal protein L13 [K02871]
rplN (FO488_07045): 50S ribosomal protein L14 [K02874]
FO488_07090: 50S ribosomal protein L15 [K02876]
rplP (FO488_07030): 50S ribosomal protein L16 [K02878]
FO488_07135: 50S ribosomal protein L17 [K02879]
FO488_07075: 50S ribosomal protein L18 [K02881]
FO488_13345: 50S ribosomal protein L19 [K02884]
rplT (FO488_11275): 50S ribosomal protein L20 [K02887]
rplU (FO488_00570): 50S ribosomal protein L21 [K02888]
FO488_07020: 50S ribosomal protein L22 [K02890]
FO488_07005: 50S ribosomal protein L23 [K02892]
FO488_07050: 50S ribosomal protein L24 [K02895]
FO488_07505: 50S ribosomal protein L25 [K02897]
FO488_00575: 50S ribosomal protein L27 [K02899]
rpmB (FO488_11825): 50S ribosomal protein L28 [K02902]
FO488_07035: 50S ribosomal protein L29 [K02904]
rpmD (FO488_07085): 50S ribosomal protein L30 [K02907]
rpmE (FO488_03900): 50S ribosomal protein L31 [K02909]
FO488_09200: 50S ribosomal protein L32 [K02911]
rpmG (FO488_06920): 50S ribosomal protein L33 [K02913]
FO488_18310: 50S ribosomal protein L34 [K02914]
rpmI (FO488_11280): 50S ribosomal protein L35 [K02916]
rpmJ (FO488_07110): 50S ribosomal protein L36 [K02919]
